One subsystem of AGORA2 Staphylococcus aureus M0646, a genome-scale metabolic model of Staphylococcus aureus M0646, version 2.01: 12 reactions and 9 genes.

- 5-amino-1-(5-phospho-D-ribosyl)imidazole + H2O -> 4-Amino-5-hydroxymethyl-2-methylpyrimidine + glycolaldehyde + 0.5 O2 + phosphate in the cytosol. 4-amino-5-hydroxymethyl-2-methylpyrimidine synthetase, no gene assigned.
- 4-Amino-5-hydroxymethyl-2-methylpyrimidine + ATP -> 4-Amino-2-methyl-5-phosphomethylpyrimidine + ADP + H+ in the cytosol. hydroxymethylpyrimidine kinase (ATP) (EC 2.7.1.49), encoded by B709_RS06285.
- 4-Amino-2-methyl-5-phosphomethylpyrimidine + ATP -> 2-Methyl-4-amino-5-hydroxymethylpyrimidine diphosphate + ADP in the cytosol. phosphomethylpyrimidine kinase (EC 2.7.4.7), encoded by 1214901.3.413_18.peg.
- 2-Methyl-4-amino-5-hydroxymethylpyrimidine diphosphate + 4-Methyl-5-(2-phosphoethyl)-thiazole + H+ -> Diphosphate + Thiamin monophosphate in the cytosol. thiamine-phosphate diphosphorylase (EC 2.5.1.3), encoded by B709_RS06275.
- H2O + Thiamin monophosphate -> phosphate + Thiamin in the cytosol. Thiamin Phosphatase (EC 3.1.3.1, 3.1.3.100, 3.1.3.2), no gene assigned.
- ATP + Thiamin -> AMP + H+ + Thiamine diphosphate in the cytosol. Thiamin Pyrophosphokinase (Ec 2.7.6.2), encoded by B709_RS15070.
- H2O + Thiamin -> 4-Amino-5-hydroxymethyl-2-methylpyrimidine + 4-Methyl-5-(2-hydroxyethyl)-thiazole + H+ in the cytosol. thiaminase (EC 3.5.99.2), encoded by B709_RS06290.
- 4-Methyl-5-(2-hydroxyethyl)-thiazole + ATP -> 4-Methyl-5-(2-phosphoethyl)-thiazole + ADP + H+ in the cytosol. hydroxyethylthiazole kinase (EC 2.7.1.50), encoded by B709_RS06280.
- 2-Methyl-4-amino-5-hydroxymethylpyrimidine diphosphate + 4-Methyl-5-[2-(phosphonooxy)ethyl]-1,3-thiazole-2-carboxylate + 2 H+ <-> CO2 + Diphosphate + Thiamin monophosphate in the cytosol. Thiamine-phosphate diphosphorylase, encoded by 1214901.3.411_5.peg.
- 5-amino-1-(5-phospho-D-ribosyl)imidazole + H2O + NAD+ -> 4-Amino-2-methyl-5-phosphomethylpyrimidine + 2 Formate + 3 H+ + NADH in the cytosol. 4-amino-2-methyl-5-phosphomethylpyrimidine synthetase, no gene assigned.
- Adenylyl-[ThiS protein] + S-sulfanylcysteine-[IscS protein] + NADPH <-> AMP + HS-[IscS protein] + NADP+ + Thiocarboxy-[ThiS protein] in the cytosol. tRNA uracil 4-sulfurtransferase, encoded by 1214901.3.54_21.peg.
- ATP + L-cysteine + 1-deoxy-D-xylulose 5-phosphate + L-tyrosine -> 4-Hydroxy-benzyl alcohol + 4-Methyl-5-(2-phosphoethyl)-thiazole + L-alanine + AMP + CO2 + H2O + H+ + Diphosphate in the cytosol. thiazole phosphate synthesis, encoded by unknown gene and B709_RS17635 and unknown genes.

Subsystem: Thiamine metabolism